One subsystem of Leptolyngbya_sp.O-77 (paromita98/RECONSTRUCTION-OF-GENOME-SCALE-METABOLIC-MODEL), a genome-scale metabolic model of an organism or community that the file does not name: 21 reactions and 4 genes.

reaction | equation | compartment | EC | gene rule | PMID
Acetyl-CoA:formate C-acetyltransferase | Pyruvate + CoA → Formate + Acetyl-CoA | cytosol | 2.3.1.54 | NZ_AP017367_1_4644460_4642262 | -
acetaldehyde:NAD+ oxidoreductase (CoA-acetylating) | NAD + CoA + Acetaldehyde ⇌ H+ + NADH + Acetyl-CoA | cytosol | 1.2.1.10 | NZ_AP017367_1_4647429_4644823 | -
Ethanol:NAD+ oxidoreductase | NAD + Ethanol ⇌ H+ + NADH + Acetaldehyde | cytosol | 1.1.1.1 | NZ_AP017367_1_4647411_4644808 | -
Glycerol:NAD+ oxidoreductase | NAD + Glycerol ⇌ H+ + NADH + D-Glyceraldehyde | cytosol | 1.1.1.1 | NZ_AP017367_1_4647411_4644808 | -
butanal:NAD+ oxidoreductase (CoA-acylating) | NAD + CoA + Butanal ⇌ H+ + NADH + Butyryl-CoA | cytosol | 1.2.1.57 | NZ_AP017367_1_4647429_4644829 | -
Retinol:NAD+ oxidoreductase | NAD + Retinol ⇌ H+ + NADH + Retinal | cytosol | 1.1.1.1 | NZ_AP017367_1_4647411_4644808 | -
Propane-1,3-diol:NAD+ 1-oxidoreductase | H+ + NADH + Propanal ⇌ NAD + Optal | cytosol | 1.1.1.1 | NZ_AP017367_1_4647411_4644808 | -
Phenylethylalcohol:NAD+ oxidoreductase | NAD + 2-phenylethanol ⇌ H+ + NADH + alpha-Tolualdehyde | cytosol | 1.1.1.1 | NZ_AP017367_1_4647411_4644808 | -
4-Hydroxyphenylethanol:NAD+ oxidoreductase | NAD + Tyrosol ⇌ H+ + NADH + 4-Hydroxyphenylacetaldehyde | cytosol | 1.1.1.1 | NZ_AP017367_1_4647411_4644808 | -
rxn03282 | NAD + 5beta-Cholestane-3alpha,7alpha,26-triol ⇌ H+ + NADH + 3alpha,7alpha-Dihydroxy-5beta-cholestan-26-al | cytosol | 1.1.1.1 | NZ_AP017367_1_4647411_4644808 | -
3,4-Dihydroxyphenylethyleneglycol:NAD+ oxidoreductase | NAD + 3,4-Dihydroxyphenylethyleneglycol ⇌ H+ + NADH + 3,4-Dihydroxymandelaldehyde | cytosol | 1.1.1.1 | NZ_AP017367_1_4647411_4644808 | -
3-Methylbutanol:NAD(P) oxidoreductase | NAD + Isoamyl alcohol ⇌ H+ + NADH + 3-Methylbutanal | cytosol | 1.1.1.1 | NZ_AP017367_1_4647411_4644808 | -
1-hydroxymethylnaphthalene:NAD+ oxidoreductase | NAD + 1-Naphthalenemethanol ⇌ H+ + NADH + 1-Naphthaldehyde | cytosol | 1.1.1.1 | NZ_AP017367_1_4647411_4644808 | -
(2-naphthyl)methanol:NAD+ oxidoreductase | NAD + (2-Naphthyl)methanol ⇌ H+ + NADH + 2-Naphthaldehyde | cytosol | 1.1.1.1 | NZ_AP017367_1_4647411_4644808 | -
propanoyl-CoA:formate C-propanoyltransferase | CoA + 2-Oxobutyrate → Formate + Propionyl-CoA | cytosol | 2.3.1.54 | NZ_AP017367_1_4644460_4642262 | -
Trichloroethanol:NAD+ oxidoreductase | H+ + NADH + Chloral hydrate → H2O + NAD + Trichloroethanol | cytosol | 1.1.1.1 | NZ_AP017367_1_4647411_4644808 | -
alcophosphamide:NAD+ oxidoreductase | H+ + NADH + Aldophosphamide ⇌ NAD + Alcophosphamide | cytosol | 1.1.1.1 | NZ_AP017367_1_4647411_4644808 | -
2-phenyl-1,3-propanediol monocarbamate:NAD+ oxidoreductase | NAD + 2-Phenyl-1,3-propanediol monocarbamate ⇌ H+ + NADH + 3-Carbamoyl-2-phenylpropionaldehyde | cytosol | 1.1.1.1 | NZ_AP017367_1_4647411_4644808 | -
4-hydroxy-5-phenyltetrahydro-1,3-oxazin-2-one:NAD+ oxidoreductase | NAD + 4-Hydroxy-5-phenyltetrahydro-1,3-oxazin-2-one ⇌ H+ + NADH + 5-Phenyl-1,3-oxazinane-2,4-dione | cytosol | 1.1.1.1 | NZ_AP017367_1_4647411_4644808 | -
trans-3-Chloro-2-propene-1-ol:NAD+ oxidoreductase | NAD + trans-3-Chloro-2-propene-1-ol ⇌ H+ + NADH + 3-Chloroallyl aldehyde | cytosol | 1.1.1.1 | NZ_AP017367_1_4647411_4644808 | -
cis-3-Chloro-2-propene-1-ol:NAD+ oxidoreductase | NAD + cis-3-Chloro-2-propene-1-ol ⇌ H+ + NADH + cis-3-Chloroallyl aldehyde | cytosol | 1.1.1.1 | NZ_AP017367_1_4647411_4644808 | -

Genes: NZ_AP017367_1_4644460_4642262, NZ_AP017367_1_4647429_4644823, NZ_AP017367_1_4647411_4644808, NZ_AP017367_1_4647429_4644829

Subsystem: pyruvate fermentation to ethanol I